purine deoxyribonucleosides salvage in an organism that the file does not name
Subsystem of halo_metacycmodel_60 (Halo-GEM), a genome-scale metabolic model of an organism that the file does not name. It holds 3 reactions and 3 genes.

1. dGMP kinase;deoxyguanylate kinase, EC 2.7.4.13, 2.7.4.12
   ATP + dGMP ⇌ ADP + dGDP  (system)
   Genes: g1860

2. dGDP kinase, EC 2.7.4.6
   ATP + dGDP → ADP + dGTP  (system)
   Genes: g1134 or g2611

3. dADP kinase, EC 2.7.4.6
   ATP + dADP → ADP + dATP  (system)
   Genes: g2611